One subsystem of Path2Models BMID000000140945, a genome-scale metabolic model of Streptococcus pyogenes M1 GAS: 2 reactions and 2 genes.
The model assigns no subsystems; reactions are grouped by the KEGG pathway of their KEGG reaction, so a group may be only a fragment of its pathway. Arrows are two-way because the pipeline did not curate directions.

1. retinol:NAD+ oxidoreductase, EC 1.1.1.1, 1.1.1.105
   H(+) + NADH(2-) + retinal <=> all-trans-retinol + NAD(+)  (intracellular)
   Genes: SPy_0044 or SPy_1111

2. retinol: NADP+ oxidoreductase, EC 1.1.1.-, 1.1.1.105, 1.1.1.300
   H(+) + retinal + NADPH <=> all-trans-retinol + NADP(+)  (intracellular)
   Genes: SPy_0044 or SPy_1111

Subsystem: Retinol metabolism